Histidine metabolism in Saccharomyces cerevisiae
Subsystem of Saccharomyces cerevisiae-M-839.6428285154682 (SandraCastilloPriego/CarveFungi), a genome-scale metabolic model of Saccharomyces cerevisiae. It holds 7 reactions and 6 genes.
The model file names no subsystems; reactions are grouped by the subsystem or pathway that their identifiers have in BiGG, VMH, KEGG or MetaCyc, so a group may be only a fragment of its pathway.

1. 1-(5-phospho-D-ribosyl)-ATP:diphosphate phospho-D-ribosyl-transferase (2.4.2.17)
   ATP(4-) + 5-O-phosphonato-alpha-D-ribofuranosyl diphosphate(5-) -> diphosphate(3-) + 1-(5-phospho-beta-D-ribosyl)-ATP(6-)  (cytosol)
   Genes: NP_010975.3

2. Phosphoribosyl-ATP pyrophosphohydrolase (3.6.1.31)
   H2O + 1-(5-phospho-beta-D-ribosyl)-ATP(6-) -> H+ + diphosphate(3-) + 1-(5-phosphonato-beta-D-ribosyl)-5'-AMP(4-)  (cytosol)
   Genes: NP_009900.2

3. 1-(5-phospho-D-ribosyl)-AMP 1.6-hydrolase (3.5.4.19)
   H2O + 1-(5-phosphonato-beta-D-ribosyl)-5'-AMP(4-) -> 1-(5-phospho-beta-D-ribosyl)-5-[(5-phospho-beta-D-ribosylamino)methylideneamino]imidazole-4-carboxamide(4-)  (cytosol)
   Genes: NP_009900.2

4. N-(5'-phospho-D-ribosylformimino)-5-amino-1- (5''-phospho-D-ribosyl)-4-imidazolecarboxamide ketol-isomerase (5.3.1.16)
   1-(5-phospho-beta-D-ribosyl)-5-[(5-phospho-beta-D-ribosylamino)methylideneamino]imidazole-4-carboxamide(4-) -> 5-[(5-phospho-1-deoxy-D-ribulos-1-ylimino)methylamino]-1-(5-phospho-beta-D-ribosyl)imidazole-4-carboxamide(4-)  (cytosol)
   Genes: NP_012244.3

5. D-erythro-1-(Imidazol-4-yl)glycerol 3-phosphate hydro-lyase (4.2.1.19)
   D-erythro-1-(imidazol-4-yl)glycerol 3-phosphate(2-) -> H2O + 3-(imidazol-4-yl)-2-oxopropyl phosphate(2-)  (cytosol)
   Genes: NP_014845.1

6. 5-Amino-2-oxopentanoate:2-oxoglutarate aminotransferase (2.6.1.9)
   L-glutamate + 3-(imidazol-4-yl)-2-oxopropyl phosphate(2-) -> 2-oxoglutarate + L-histidinol phosphate(1-)  (cytosol)
   Genes: NP_012150.1

7. L-histidinol-phosphate phosphohydrolase (3.1.3.15)
   H2O + L-histidinol phosphate(1-) -> L-histidinol(1+) + phosphate  (cytosol)
   Genes: NP_116681.1